One subsystem of Lactobacillus brevis ATCC 367 (Tjmoutinho/Lactobacillus), a genome-scale metabolic model of Levilactobacillus brevis ATCC 367: 7 reactions and 4 genes.
The model file names no subsystems; reactions are grouped by the subsystem or pathway that their identifiers have in BiGG, VMH, KEGG or MetaCyc, so a group may be only a fragment of its pathway.

reaction | equation | compartment | EC | gene rule | PMID
UDP-N-acetylmuramoyl-L-alanyl-D-glutamate:L-lysine gamma-ligase (ADP-forming) | ATP + L-Lysine + UDP-N-acetylmuramoyl-L-alanyl-D-glutamate ⇌ ADP + Phosphate + H+ + UDP-N-acetylmuramoyl-L-alanyl-D-glutamyl-L-lysine | cytosol | 6.3.2.7 | 387344_._15_._peg_._976 | -
Undecaprenyl-diphosphate phosphohydrolase | H2O + Bactoprenyl diphosphate → Phosphate + 2 H+ + Undecaprenylphosphate | cytosol | 3.6.1.27 | - | -
UDPMurAc(oyl-L-Ala-D-gamma-Glu-L-Lys-D-Ala-D-Ala):undecaprenyl-phosphate phospho-N-acetylmuramoyl-pentapeptide-transferase | Undecaprenylphosphate + UDPMurAc(oyl-L-Ala-D-gamma-Glu-L-Lys-D-Ala-D-Ala) ⇌ UMP + MurAc(oyl-L-Ala-D-gamma-Glu-L-Lys-D-Ala-D-Ala)-diphospho- undecaprenol | cytosol | 2.7.8.13 | 387344_._15_._peg_._1388 | -
UDP-N-acetylmuramoyl-L-alanyl-gamma-D-glutamyl-meso-2,6-diaminopimeloyl-D-alanyl-D-alanine:undecaprenyl-phosphate phospho-N-acetylmuramoyl-pentapeptide-transferase | Undecaprenylphosphate + UDP-N-acetylmuramoyl-L-alanyl-D-glutamyl-6-carboxy-L-lysyl-D-alanyl- D-alanine ⇌ UMP + Undecaprenyl-diphospho-N-acetylmuramoyl-L-alanyl-D-glutamyl-meso-2-6-diaminopimeloyl-D-alanyl-D-alanine | cytosol | 2.7.8.13 | 387344_._15_._peg_._1388 | -
UDP-N-acetyl-D-glucosamine:undecaprenyl-diphospho-N-acetylmuramoyl-L-alanyl-gamma-D-glutamyl-meso-2,6-diaminopimeloyl-D-alanyl-D-alanine 4-beta-N-acetylglucosaminlytransferase | UDP-N-acetylglucosamine + Undecaprenyl-diphospho-N-acetylmuramoyl-L-alanyl-D-glutamyl-meso-2-6-diaminopimeloyl-D-alanyl-D-alanine ⇌ UDP + Undecaprenyl-diphospho-N-acetylmuramoyl--N-acetylglucosamine-L-ala-D-glu-meso-2-6-diaminopimeloyl-D-ala-D-ala | cytosol | 2.4.1.227 | 387344_._15_._peg_._1386 | -
UDP-N-acetyl-D-glucosamine:N-acetyl-alpha-D-muramyl(oyl-L-Ala-gamma-D-Glu-L-Lys-D-Ala-D-Ala)-diphosphoundecaprenol 4-beta-N-acetylglucosaminlytransferase | UDP-N-acetylglucosamine + MurAc(oyl-L-Ala-D-gamma-Glu-L-Lys-D-Ala-D-Ala)-diphospho- undecaprenol ⇌ UDP + Undecaprenyl-diphospho-N-acetylmuramoyl-(N-acetylglucosamine)-L-alanyl-gamma-D-glutamyl-L-lysyl-D-alanyl-D-alanine | cytosol | 2.4.1.227 | 387344_._15_._peg_._1386 | -
Undecaprenyl-diphospho-N-acetylmuramoyl-(N-acetylglucosamine)-L-alanyl-gamma-D-glutamyl-L-lysyl-D-alanyl-D-alanine:ammonia ligase (ADP-forming) | ATP + NH3 + Undecaprenyl-diphospho-N-acetylmuramoyl-(N-acetylglucosamine)-L-alanyl-gamma-D-glutamyl-L-lysyl-D-alanyl-D-alanine → ADP + Phosphate + H+ + Undecaprenyl-diphospho-N-acetylmuramoyl-(N-acetylglucosamine)-L-alanyl-D-isoglutaminyl-L-lysyl-D-alanyl-D-alanine | cytosol | 6.3.5.- | 387344_._15_._peg_._967 | -

Subsystem: Peptidoglycan biosynthesis